One subsystem of halo_metacyc_kegg (Halo-GEM), a genome-scale metabolic model of an organism that the file does not name: 7 reactions and 10 genes.

1. glycerate 2-kinase, EC 2.7.1.165
   ATP + (R)-glycerate -> 2-phospho-D-glycerate + ADP + H+  (system)
   Genes: TD01GL001378 or TD01GL003158

2. phosphoglycerate enolase;phosphopyruvate hydratase, EC 4.2.1.11
   2-phospho-D-glycerate <-> phosphoenolpyruvate + H2O  (system)
   Genes: TD01GL000733

3. phosphoenolpyruvate carboxylase, EC 4.1.1.31
   hydrogencarbonate + phosphoenolpyruvate -> oxaloacetate + phosphate  (system)
   Genes: TD01GL002218

4. malate dehydrogenase;malate dehydrogenase (NAD-linked);malate dehydrogenase (NAD), EC 1.1.1.37
   (S)-malate + NAD+ <-> NADH + oxaloacetate + H+  (system)
   Genes: TD01GL002551

5. serine hydroxymethyltransferase;5,10-methylenetetrahydrofolate:glycine hydroxymethyltransferase, EC 2.1.2.1
   L-serine + H4PteGlun <-> glycine + (-)CH2H4folate + H2O  (system)
   Genes: TD01GL000423 or TD01GL002593

6. hydroxypyruvate reductase;hydroxypyruvate oxidoreductase;hydroxypyruvate reductase Me, EC 1.1.1.81
   (R)-glycerate + NAD(P)+ <-> NADH-P-OR-NOP + hydroxypyruvate + H+  (system)
   Genes: TD01GL001884

7. malate thiokinase, EC 6.2.1.9
   ATP + CoA + (S)-malate <-> ADP + (S)-malyl-CoA + phosphate  (system)
   Genes: TD01GL001062 or TD01GL001061

Genes: TD01GL001378, TD01GL003158, TD01GL000733, TD01GL000423, TD01GL002593, TD01GL002218, TD01GL001884, TD01GL002551, TD01GL001062, TD01GL001061

Subsystem: formaldehyde assimilation I (serine pathway)